Cofactor and Prosthetic Group Metabolism in an organism or community that the file does not name
Subsystem of SRR9205558.asm1 (Gibbons-Lab/2021_microbiome_course_data), a genome-scale metabolic model of an organism or community that the file does not name. It holds 21 reactions and 25 genes.
The model file names no subsystems; reactions are grouped by the subsystem or pathway that their identifiers have in BiGG, VMH, KEGG or MetaCyc, so a group may be only a fragment of its pathway.

reaction | equation | compartment | EC | gene rule | PMID
AKP1_2: Alkaline phosphatase (Dihydroneopterin) | 2-Amino-4-hydroxy-6-(erythro-1,2,3-trihydroxypropyl)dihydropteridine triphosphate + 3 H2O -> Dihydroneopterin + 2 H+ + 3 Phosphate | cytosol | - | k141_116_350 | -
GTPCII_1: GTP cyclohydrolase II | GTP + 3 H2O -> 2 5 Diamino 6 hydroxy 4 5 phosphoribosylamino pyrimidine + Formate + 2 H+ + Diphosphate | cytosol | - | k141_74_7 | -
GTPDPK_1: ATP:GTP 3'-diphosphotransferase | ATP + GTP -> AMP + Guanosine 3'-diphosphate 5'-triphosphate + H+ | cytosol | 2.7.6.5 | k141_115_145 | -
HPPK2_1: 6-hydroxymethyl-dihydropterin pyrophosphokinase | 6-hydroxymethyl dihydropterin + ATP -> 6-hydroxymethyl-dihydropterin pyrophosphate + AMP + H+ | cytosol | - | k141_108_227 | -
LIPATPT_2: Lipoate-ATP adenylate transferase | ATP + H+ + Lipoate -> Lipoyl-AMP + Diphosphate | cytosol | - | k141_35_30 | -
NMNHYD_1: Nicotinamide ribonucleotide phosphohydrolase | H2O + NMN -> Phosphate + N Ribosylnicotinamide | cytosol | - | k141_108_57 | -
PNP_1: Purine-nucleoside phosphorylase | Phosphate + N Ribosylnicotinamide <-> Nicotinamide + Alpha-D-Ribose 1-phosphate + H+ | cytosol | - | k141_48_14 | -
NP1_1: Nucleotide phosphatase | Nicotinate D-ribonucleoside + Phosphate <-> Nicotinate + Alpha-D-Ribose 1-phosphate + H+ | cytosol | - | k141_48_14 | -
PANTS_1: Pantothenate synthase | Beta-Alanine + ATP + (R)-Pantoate -> AMP + (R)-Pantothenate + Diphosphate + H+ | cytosol | - | k141_39_80 | -
PPNCL2_1: Phosphopantothenate-cysteine ligase | D-4'-Phosphopantothenate + CTP + L-Cysteine -> N-((R)-4-Phosphopantothenoyl)-L-cysteine + CMP + Diphosphate + H+ | cytosol | - | k141_55_21 | -
PYDXK_1: Pyridoxal kinase | ATP + Pyridoxal -> ADP + Pyridoxal 5'-phosphate + H+ | cytosol | - | k141_68_149 | -
RBFK_1: Riboflavin kinase | ATP + Riboflavin C17H20N4O6 -> ADP + FMN C17H19N4O9P + H+ | cytosol | - | k141_108_93 | -
FMNAT_1: FMN adenylyltransferase | ATP + FMN C17H19N4O9P + H+ -> Flavin adenine dinucleotide oxidized + Diphosphate | cytosol | - | k141_108_93 | -
RBFSa_1: Riboflavin synthase | 4-(1-D-Ribitylamino)-5-aminouracil + 3,4-dihydroxy-2-butanone 4-phosphate -> 6,7-Dimethyl-8-(1-D-ribityl)lumazine + 2 H2O + Phosphate | cytosol | - | k141_39_101 | -
SMIA1: Staphyloferrin A Mediated Iron Acquisition | Fe2+ + Staphyloferrin A <-> Iron bound extracellular staphyloferrin A | extracellular space | - | k141_84_310 | -
SMIB1: Staphyloferrin B Mediated Iron Acquisition | Fe2+ + Staphyloferrin B <-> Iron bound extracellular staphyloferrin B | extracellular space | - | k141_84_310 | -
SPODM_1: Superoxide dismutase | 2 Superoxide anion + 2 H+ -> Hydrogen peroxide + O2 | cytosol | - | k141_20_266 | -
THIORDXi: Hydrogen peroxide reductase (thioredoxin) | Hydrogen peroxide + Reduced thioredoxin -> 2 H2O + Oxidized thioredoxin | cytosol | 1.11.1.15, 1.11.1.16 | k141_100_290 or k141_115_171 or k141_20_10 or k141_36_47 or k141_84_120 or (k141_100_290 and k141_115_171) or (k141_115_171 and k141_36_47) or (k141_36_47 and k141_57_75) or (k141_57_75 and k141_84_120) or (k141_100_290 and k141_100_291 and k141_84_120) or (k141_100_290 and k141_115_171 and k141_36_47) | -
GCCa_1: Glycine-cleavage complex | GcvH N6-(lipoyl)lysine + Glycine + H+ -> CO2 + S-Aminomethyldihydrolipoylprotein (gcvH) | cytosol | - | k141_108_80 and k141_96_272 | -
GCCb_1: Glycine cleavage complex | S-Aminomethyldihydrolipoylprotein (gcvH) + 5,6,7,8-Tetrahydrofolate -> Dihydrolipolprotein (gcvH) + 5,10-Methylenetetrahydrofolate + Ammonium | cytosol | - | k141_108_80 and k141_57_99 | -
GCCc_1: Glycine-cleavage complex | Dihydrolipolprotein (gcvH) + Nicotinamide adenine dinucleotide <-> GcvH N6-(lipoyl)lysine + H+ + Nicotinamide adenine dinucleotide - reduced | cytosol | - | k141_108_80 and k141_35_29 | -